tetrapyrrole biosynthesis I (from glutamate) in Serinicoccus marinus
Subsystem of Serinicoccus-marinus (paromita98/RECONSTRUCTION-OF-GENOME-SCALE-METABOLIC-MODEL), a genome-scale metabolic model of Serinicoccus marinus. It holds 6 reactions and 5 genes.

reaction | equation | compartment | EC | gene rule | PMID
5-aminolevulinate hydro-lyase (adding 5-aminolevulinate and cyclizing; porphobilinogen-forming) | 2 5-Aminolevulinate → 2 H2O + H+ + Porphobilinogen | cytosol | 4.2.1.24 | NZ_CP043808_1_460155_461120 | -
porphobilinogen:(4-[2-carboxyethyl]-3-[carboxymethyl]pyrrol-2-yl)methyltransferase (hydrolysing) | H2O + 4 Porphobilinogen → 4 NH3 + Hydroxymethylbilane | cytosol | 2.5.1.61, 4.3.1.8 | NZ_CP043808_1_457561_458307 | -
Hydroxymethylbilane hydro-lyase(cyclizing) | Hydroxymethylbilane ⇌ H2O + UroporphyrinogenIII | cytosol | 4.2.1.75 | - | -
(S)-4-Amino-5-oxopentanoate 4,5-aminomutase | 5-Aminolevulinate ⇌ L-Glutamate1-semialdehyde | cytosol | 5.4.3.8 | NZ_CP043808_1_461679_462932 | -
L-glutamate-semialdehyde: NADP+ oxidoreductase(L-glutamyl-tRNA(Glu)-forming) | H+ + NADPH + L-Glutamyl-tRNA-Glu → NADP + L-Glutamate1-semialdehyde + tRNA-Glu | cytosol | 1.2.1.70 | NZ_CP043808_1_456150_457469 | -
L-Glutamate:tRNA(Glu) ligase (AMP-forming) | ATP + L-Glutamate + tRNA-Glu → PPi + H+ + AMP + L-Glutamyl-tRNA-Glu | cytosol | 6.1.1.17 | NZ_CP043808_1_2151795_2150314 | -

Genes: NZ_CP043808_1_460155_461120, NZ_CP043808_1_457561_458307, NZ_CP043808_1_461679_462932, NZ_CP043808_1_456150_457469, NZ_CP043808_1_2151795_2150314